SRR9220187.asm1 (Gibbons-Lab/2021_microbiome_course_data): Fatty acid synthesis
Organism: an organism or community that the file does not name
4 reactions and 8 genes.
The model file names no subsystems; reactions are grouped by the subsystem or pathway that their identifiers have in BiGG, VMH, KEGG or MetaCyc, so a group may be only a fragment of its pathway.

1. Fatty acid biosynthesis (n-C14:1)
   Dodecanoyl-ACP (n-C12:0ACP) + 2 H+ + Malonyl-[acyl-carrier protein] + NADPH → Acyl carrier protein + CO2 + H2O + NADP+ + Cis-tetradec-7-enoyl-[acyl-carrier protein] (n-C14:1)  (cytosol)
   Genes: (k141_181_3 and k141_4_39 and k141_4_41) or (k141_181_3 and k141_4_39 and k141_4_41 and k141_4_42)
   MetaNetX MNXR99417

2. B-ketoacyl synthetase (octadecanoate), EC 2.3.1.41
   Acetyl-CoA + 23 H+ + 8 Malonyl CoA + 16 NADPH → 8 CO2 + 9 CoA + 7 H2O + 16 NADP+ + Octadecanoate (n-C18:0)  (cytosol)
   Genes: (k141_4_41 and k141_4_42 and k141_4_43 and k141_4_45 and k141_50_7) or (k141_4_39 and k141_4_41 and k141_4_42 and k141_4_43 and k141_4_45 and k141_67_10)
   MetaNetX MNXR100911

3. B-ketoacyl synthetase (n-C18:1)
   Acetyl-CoA + 22 H+ + 8 Malonyl CoA + 15 NADPH → 8 CO2 + 9 CoA + 7 H2O + 15 NADP+ + Octadecenoate (n-C18:1)  (cytosol)
   Genes: (k141_4_41 and k141_4_42 and k141_4_43 and k141_4_45 and k141_50_7) or (k141_4_39 and k141_4_41 and k141_4_42 and k141_4_43 and k141_4_45 and k141_67_10)
   MetaNetX MNXR100915

4. B-ketoacyl synthetase (n-C16:1)
   Acetyl-CoA + 19 H+ + 7 Malonyl CoA + 13 NADPH → 7 CO2 + 8 CoA + 6 H2O + Hexadecenoate (n-C16:1) + 13 NADP+  (cytosol)
   Genes: (k141_4_41 and k141_4_42 and k141_4_43 and k141_4_45 and k141_50_7) or (k141_4_39 and k141_4_41 and k141_4_42 and k141_4_43 and k141_4_45 and k141_67_10)
   MetaNetX MNXR100923

Genes: k141_181_3, k141_4_39, k141_4_41, k141_4_42, k141_4_43, k141_4_45, k141_50_7, k141_67_10